Cardiolipin Biosynthesis CL(20:4(5Z,8Z,11Z,14Z)/22:6(4Z,7Z,10Z,13Z,16Z,19Z)/14:0/14:0) (SMP0343692)

Organism: Mus musculus
Category: Metabolite Pathway / Metabolic
Propagated by homology from SMP0287150

Summary
Cardiolipin (CL) is an important component of the inner mitochondrial membrane where it constitutes about 20% of the total lipid composition. It is essential for the optimal function of numerous enzymes that are involved in mitochondrial energy metabolism (Wikipedia). Cardiolipin biosynthesis occurs mainly in the mitochondria, but there also exists an alternative synthesis route for CDP-diacylglycerol that takes place in the endoplasmic reticulum. This second route may supplement this pathway. All membrane-localized enzymes are coloured dark green in the image. First, dihydroxyacetone phosphate (or glycerone phosphate) from glycolysis is used by the cytosolic enzyme glycerol-3-phosphate dehydrogenase [NAD(+)] to synthesize sn-glycerol 3-phosphate. Second, the mitochondrial outer membrane enzyme glycerol-3-phosphate acyltransferase esterifies an acyl-group to the sn-1 position of sn-glycerol 3-phosphate to form 1-acyl-sn-glycerol 3-phosphate (lysophosphatidic acid or LPA). Third, the enzyme 1-acyl-sn-glycerol-3-phosphate acyltransferase converts LPA into phosphatidic acid (PA or 1,2-diacyl-sn-glycerol 3-phosphate) by esterifying an acyl-group to the sn-2 position of the glycerol backbone. PA is then transferred to the inner mitochondrial membrane to continue cardiolipin synthesis. Fourth, magnesium-dependent phosphatidate cytidylyltransferase catalyzes the conversion of PA into CDP-diacylglycerol. Fifth, CDP-diacylglycerol--glycerol-3-phosphate 3-phosphatidyltransferase synthesizes phosphatidylglycerophosphate (PGP). Sixth, phosphatidylglycerophosphatase and protein-tyrosine phosphatase dephosphorylates PGP to form phosphatidylglycerol (PG). Last, cardiolipin synthase catalyzes the synthesis of cardiolipin by transferring a phosphatidyl group from a second CDP-diacylglycerol to PG. It requires a divalent metal cation cofactor.